One subsystem of Gut microbiome atlas model msp_0916, a genome-scale metabolic model of Bifidobacterium animalis (metagenomic species pangenome msp_0916): 14 reactions.
The model file names no subsystems; reactions are grouped by the subsystem or pathway that their identifiers have in BiGG, VMH, KEGG or MetaCyc, so a group may be only a fragment of its pathway.

1. N6-Acetyl-LL-2,6-diaminoheptanedioate amidohydrolase, EC 3.5.1.47
   H2O + N-acetyl-LL-2,6-diaminopimelate → Acetate + LL-2,6-Diaminopimelate  (cytosol)

2. N-Succinyl-LL-2,6-diaminoheptanedioate amidohydrolase, EC 3.5.1.18
   H2O + N-Succinyl-L-2,6-diaminopimelate ⇌ Succinate + LL-2,6-Diaminopimelate  (cytosol)

3. LL-2,6-Diaminoheptanedioate 2-epimerase, EC 5.1.1.7
   LL-2,6-Diaminopimelate ⇌ meso-2,6-Diaminopimelate  (cytosol)

4. meso-2,6-Diaminoheptanedioate carboxy-lyase, EC 4.1.1.20
   H+ + meso-2,6-Diaminopimelate → CO2 + L-Lysine  (cytosol)

5. meso-2,6-diaminoheptanedioate:NADP+ oxidoreductase (deaminating), EC 1.4.1.16
   H2O + NADP + meso-2,6-Diaminopimelate ⇌ NADPH + NH3 + H+ + L-2-Amino-6-oxopimelate  (cytosol)

6. UDP-N-acetylmuramoyl-L-alanyl-D-glutamate:meso-2,6-, EC 6.3.2.13
   ATP + meso-2,6-Diaminopimelate + UDP-N-acetylmuramoyl-L-alanyl-D-glutamate → ADP + Phosphate + H+ + UDP-N-acetylmuramoyl-L-alanyl-D-gamma-glutamyl-meso-2-6-diaminopimelate  (cytosol)

7. UDP-N-acetylmuramoyl-L-alanyl-D-glutamyl-meso-2,6-, EC 6.3.2.10, 6.3.2.15
   ATP + Ala-Ala + UDP-N-acetylmuramoyl-L-alanyl-D-gamma-glutamyl-meso-2-6-diaminopimelate → ADP + Phosphate + H+ + UDP-N-acetylmuramoyl-L-alanyl-D-glutamyl-6-carboxy-L-lysyl-D-alanyl- D-alanine  (cytosol)

8. LL-2,6-diaminoheptanedioate:2-oxoglutarate aminotransferase, EC 2.6.1.83
   2-Oxoglutarate + LL-2,6-Diaminopimelate → H2O + L-Glutamate + H+ + tetrahydrodipicolinate  (cytosol)

9. Acetyl-L,L-diaminopimelate aminotransferase, EC 2.6.1.-
   2-Oxoglutarate + N-acetyl-LL-2,6-diaminopimelate ⇌ L-Glutamate + L-2-Acetamido-6-oxopimelate  (cytosol)

10. N-Succinyl-L-2,6-diaminoheptanedioate:2-ocoglytarate, EC 2.6.1.17
   2-Oxoglutarate + N-Succinyl-L-2,6-diaminopimelate ⇌ L-Glutamate + N-Succinyl-L-2-amino-6-oxopimelate  (cytosol)

11. Succinyl-CoA:2,3,4,5-tetrahydropyridine-2,6-dicarboxylate, EC 2.3.1.117
   CoA + N-Succinyl-L-2-amino-6-oxopimelate → H2O + Succinyl-CoA + tetrahydrodipicolinate  (cytosol)

12. 2,3,4,5-Tetrahydrodipicolinate:NAD+ oxidoreductase, EC 1.3.1.26
   NAD + tetrahydrodipicolinate ⇌ NADH + H+ + Dihydrodipicolinate  (cytosol)

13. 2,3,4,5-Tetrahydrodipicolinate:NADP+ oxidoreductase, EC 1.3.1.26
   NADP + tetrahydrodipicolinate ⇌ NADPH + H+ + Dihydrodipicolinate  (cytosol)

14. Acetyl-CoA:L-2,3,4,5-tetrahydrodipicolinate N2-acetyltransferase, EC 2.3.1.89
   H2O + Acetyl-CoA + tetrahydrodipicolinate ⇌ CoA + L-2-Acetamido-6-oxopimelate  (cytosol)

Subsystem: Lysine biosynthesis